Gut microbiome atlas model msp_0080: Ubiquinone and other terpenoid-quinone biosynthesis
Organism: Prevotellamassilia timonensis (metagenomic species pangenome msp_0080)
15 reactions.
The model file names no subsystems; reactions are grouped by the subsystem or pathway that their identifiers have in BiGG, VMH, KEGG or MetaCyc, so a group may be only a fragment of its pathway.

1. L-Tyrosine:2-oxoglutarate aminotransferase (rxn00527), EC 2.6.1.1, 2.6.1.1, 2.6.1.9, 2.6.1.5, 2.6.1.57, 2.6.1.9
   2-Oxoglutarate + L-Tyrosine ⇌ L-Glutamate + p-hydroxyphenylpyruvate  (cytosol)

2. chorismate pyruvate-lyase (4-hydroxybenzoate-forming) (rxn00966), EC 4.1.3.40
   Chorismate → Pyruvate + 4-Hydroxybenzoate  (cytosol)

3. Chorismate hydroxymutase (rxn01258), EC 5.4.4.2, 5.4.99.6
   Chorismate ⇌ Isochorismate  (cytosol)

4. 2-succinyl-5-enolpyruvyl-6-hydroxy-3-cyclohexene-1-carboxylate (rxn11702), EC 2.2.1.9
   2-Oxoglutarate + H+ + Isochorismate → CO2 + 2-Succinyl-5-enolpyruvyl-6-hydroxy-3-cyclohexene-1-carboxylate  (cytosol)

5. 2-succinyl-6-hydroxy-2,4-cyclohexadiene-1-carboxylate synthase (rxn11703), EC 4.2.99.20
   2-Succinyl-5-enolpyruvyl-6-hydroxy-3-cyclohexene-1-carboxylate → Pyruvate + SHCHC  (cytosol)

6. O-succinylbenzoate-CoA synthase (rxn02832), EC 4.2.1.-, 4.2.1.113
   SHCHC → H2O + Succinylbenzoate  (cytosol)

7. O-Succinylbenzoate:CoA ligase (AMP-forming) (rxn02831), EC 6.2.1.26
   ATP + CoA + H+ + Succinylbenzoate → PPi + AMP + Succinylbenzoyl-CoA  (cytosol)

8. rxn05024, EC 4.1.3.36
   H+ + Succinylbenzoyl-CoA → H2O + 1,4-Dihydroxy-2-naphthoyl-CoA  (cytosol)

9. 2-octaprenyl-6-hydroxyphenol methylase (rxn03395), EC 2.1.1.64
   S-Adenosyl-L-methionine + 2-Octaprenyl-6-hydroxyphenol → S-Adenosyl-homocysteine + H+ + 2-Octaprenyl-6-methoxyphenol  (cytosol)

10. 3-demethylubiquinone-9 3-o-methyltransferase (rxn11946), EC 2.1.1.64
   S-Adenosyl-L-methionine + 2-Octaprenyl-3-methyl-5-hydroxy-6-methoxy-1,4-benzoquinone ⇌ S-Adenosyl-homocysteine + Ubiquinone-8  (cytosol)

11. S-adenosyl-L-methionine:3-polyprenylcatechol 1-O-methyltransferase (rxn14029), EC 2.1.1.-
   S-Adenosyl-L-methionine + 3-Polyprenylcatechol ⇌ S-Adenosyl-homocysteine + 2-Polyprenyl-6-methoxyphenol  (cytosol)

12. rxn03397, EC 2.1.1.-
   S-Adenosyl-L-methionine + 2-Octaprenyl-6-methoxy-1,4-benzoquinone → S-Adenosyl-homocysteine + H+ + 2-Octaprenyl-3-methyl-6-methoxy-1,4-benzoquinone  (cytosol)

13. rxn04673, EC 2.5.1.-
   1-4-Dihydroxy-2-naphthoate + Phytyl diphosphate → CO2 + PPi + H+ + Demethylphylloquinone  (cytosol)

14. rxn04674, EC 2.1.1.-
   S-Adenosyl-L-methionine + Demethylphylloquinone → S-Adenosyl-homocysteine + H+ + Vitamin K1  (cytosol)

15. s-adenosylmethione:2-demethylmenaquinol methyltransferase (rxn06831), EC 2.1.1.-
   S-Adenosyl-L-methionine + H+ + 2dmmq7 → S-Adenosyl-homocysteine + mql7  (cytosol)